Pathway: Biosynthesis of amino acids - Culex pipiens pallens (northern house mosquito)
KEGG pathway cpii01230
Organism: Culex pipiens pallens (northern house mosquito) (Eukaryotes > Animals > Insects > Diptera)
The steps and any description are KEGG's general ones. This genome's genes are matched to them by orthology.
Class: Pathway map

[Glycolysis, core module involving three-carbon compounds (module M00002, complete in this genome)]
1. Glycerone phosphate <=> D-Glyceraldehyde 3-phosphate. D-Glyceraldehyde 3-phosphate <=> Glycerone phosphate (R01015, EC 5.3.1.1). Catalysed by triosephosphate isomerase (TIM): Tpi (120420716).
2. D-Glyceraldehyde 3-phosphate <=> 3-Phospho-D-glyceroyl phosphate. D-Glyceraldehyde 3-phosphate + Orthophosphate + NAD+ <=> 3-Phospho-D-glyceroyl phosphate + NADH + H+ (R01061, EC 1.2.1.12). Catalysed by glyceraldehyde 3-phosphate dehydrogenase (phosphorylating): 120416302.
3. 3-Phospho-D-glyceroyl phosphate <=> 3-Phospho-D-glycerate. ATP + 3-Phospho-D-glycerate <=> ADP + 3-Phospho-D-glyceroyl phosphate (R01512, EC 2.7.2.3). Catalysed by phosphoglycerate kinase: Pgk (120422963).
4. 3-Phospho-D-glycerate <=> 2-Phospho-D-glycerate. 2-Phospho-D-glycerate <=> 3-Phospho-D-glycerate (R01518, EC 5.4.2.11). Catalysed by 2,3-bisphosphoglycerate-dependent phosphoglycerate mutase: 120416509.
5. 2-Phospho-D-glycerate <=> Phosphoenolpyruvate. 2-Phospho-D-glycerate <=> Phosphoenolpyruvate + H2O (R00658, EC 4.2.1.11). Catalysed by enolase 1/2/3: Eno (120413089), 120430334.
6. Phosphoenolpyruvate => Pyruvate. ATP + Pyruvate <=> ADP + Phosphoenolpyruvate (R00200, EC 2.7.1.40). Catalysed by pyruvate kinase: 120424232.

[Pentose phosphate pathway, non-oxidative phase, fructose-6P => ribose-5P (module M00007, complete in this genome)]
1. D-Fructose 6-phosphate + D-Glyceraldehyde 3-phosphate <=> D-Erythrose 4-phosphate + D-Xylulose 5-phosphate (R01067, EC 2.2.1.1). Catalysed by transketolase: 120423161, 120429725.
2. D-Erythrose 4-phosphate + D-Fructose 6-phosphate <=> Sedoheptulose 7-phosphate + D-Glyceraldehyde 3-phosphate. Sedoheptulose 7-phosphate + D-Glyceraldehyde 3-phosphate <=> D-Erythrose 4-phosphate + D-Fructose 6-phosphate (R08575, EC 2.2.1.2). Catalysed by transaldolase: Taldo (120415845).
3. Sedoheptulose 7-phosphate + D-Glyceraldehyde 3-phosphate <=> D-Ribose 5-phosphate + D-Xylulose 5-phosphate (R01641, EC 2.2.1.1). Catalysed by transketolase: 120423161, 120429725.
4. D-Xylulose 5-phosphate <=> D-Ribulose 5-phosphate. D-Ribulose 5-phosphate <=> D-Xylulose 5-phosphate (R01529, EC 5.1.3.1). Catalysed by ribulose-phosphate 3-epimerase: Rpe (120423179).
5. D-Ribulose 5-phosphate <=> D-Ribose 5-phosphate. D-Ribose 5-phosphate <=> D-Ribulose 5-phosphate (R01056, EC 5.3.1.6). Catalysed by ribose 5-phosphate isomerase A: Rpi (120431261).

[Citrate cycle, first carbon oxidation, oxaloacetate => 2-oxoglutarate (module M00010, complete in this genome)]
1. Oxaloacetate + Acetyl-CoA => Citrate. Citrate + CoA <=> Acetyl-CoA + H2O + Oxaloacetate (R00351, EC 2.3.3.1). Catalysed by citrate synthase: 120424434, 120428134.
2. Citrate => Isocitrate. Citrate <=> cis-Aconitate + H2O (R01325, EC 4.2.1.3). Catalysed by aconitate hydratase: 120419834, 120428395. Then: Isocitrate <=> cis-Aconitate + H2O (R01900, EC 4.2.1.3). Catalysed by aconitate hydratase: 120419834, 120428395. Alternatively: Citrate <=> Isocitrate (R01324, EC 4.2.1.3). Catalysed by aconitate hydratase: 120419834, 120428395.
3. Isocitrate => 2-Oxoglutarate. Isocitrate + NADP+ <=> Oxalosuccinate + NADPH + H+ (R01899, EC 1.1.1.42). Catalysed by isocitrate dehydrogenase: Idh (120424385), 120427450. Then: Oxalosuccinate <=> 2-Oxoglutarate + CO2 (R00268, EC 1.1.1.42). Catalysed by isocitrate dehydrogenase: Idh, 120427450. Alternatively: Isocitrate + NADP+ <=> 2-Oxoglutarate + CO2 + NADPH + H+ (R00267, EC 1.1.1.42). Catalysed by isocitrate dehydrogenase: Idh, 120427450. Alternatively: Isocitrate + NAD+ <=> 2-Oxoglutarate + CO2 + NADH + H+ (R00709, EC 1.1.1.41). Catalysed by isocitrate dehydrogenase (NAD+): Idh3b (120413522), 120418281, 120422742, Idh3g (120426075).

[Serine biosynthesis, glycerate-3P => serine (module M00020, complete in this genome)]
1. 3-Phospho-D-glycerate <=> 3-Phosphonooxypyruvate. 3-Phospho-D-glycerate + NAD+ <=> 3-Phosphonooxypyruvate + NADH + H+ (R01513, EC 1.1.1.95). Catalysed by D-3-phosphoglycerate dehydrogenase / 2-oxoglutarate reductase: 120423189.
2. 3-Phosphonooxypyruvate <=> O-Phospho-L-serine. O-Phospho-L-serine + 2-Oxoglutarate <=> 3-Phosphonooxypyruvate + L-Glutamate (R04173, EC 2.6.1.52). Catalysed by phosphoserine aminotransferase: 120424234.
3. O-Phospho-L-serine => L-Serine. O-Phospho-L-serine + H2O <=> L-Serine + Orthophosphate (R00582, EC 3.1.3.3). Catalysed by phosphoserine phosphatase: aay (120423692).

[Proline biosynthesis, glutamate => proline (module M00015, complete in this genome)]
1. L-Glutamate => L-Glutamyl 5-phosphate. ATP + L-Glutamate <=> ADP + L-Glutamyl 5-phosphate (R00239, EC 2.7.2.11). Catalysed by delta-1-pyrroline-5-carboxylate synthetase: P5CS (120423207).
2. L-Glutamyl 5-phosphate => L-Glutamate 5-semialdehyde. L-Glutamate 5-semialdehyde + Orthophosphate + NADP+ <=> L-Glutamyl 5-phosphate + NADPH + H+ (R03313, EC 1.2.1.41). Catalysed by delta-1-pyrroline-5-carboxylate synthetase: P5CS.
3. L-Glutamate 5-semialdehyde => (S)-1-Pyrroline-5-carboxylate. L-Glutamate 5-semialdehyde <=> (S)-1-Pyrroline-5-carboxylate + H2O (R03314). Non-enzymatic.
4. (S)-1-Pyrroline-5-carboxylate => L-Proline. L-Proline + NADP+ <=> (S)-1-Pyrroline-5-carboxylate + NADPH + H+ (R01251, EC 1.5.1.2). Catalysed by pyrroline-5-carboxylate reductase: 120415806, P5cr (120417856), P5cr-2 (120426922).

[Cysteine biosynthesis, homocysteine + serine => cysteine (module M00338, complete in this genome)]
1. L-Serine + L-Homocysteine => L-Cystathionine. L-Serine + L-Homocysteine <=> L-Cystathionine + H2O (R01290, EC 4.2.1.22). Catalysed by cystathionine beta-synthase: 120424282, 120424297.
2. L-Cystathionine => L-Cysteine. L-Cystathionine + H2O <=> L-Cysteine + Ammonia + 2-Oxobutanoate (R01001, EC 4.4.1.1). Catalysed by cystathionine gamma-lyase: 120418082, 120419865, 120427808.

[Urea cycle (module M00029, partly present)]
1. Ammonia => Carbamoyl phosphate. Reaction R00149. No gene is listed for this step.
2. Carbamoyl phosphate + L-Ornithine => L-Citrulline. Reaction R01398. No gene is listed for this step.
3. L-Citrulline + L-Aspartate => N-(L-Arginino)succinate. ATP + L-Citrulline + L-Aspartate <=> AMP + Diphosphate + N-(L-Arginino)succinate (R01954, EC 6.3.4.5). Catalysed by argininosuccinate synthase: Ass (120417016).
4. N-(L-Arginino)succinate => L-Arginine + Fumarate. N-(L-Arginino)succinate <=> Fumarate + L-Arginine (R01086, EC 4.3.2.1). Catalysed by argininosuccinate lyase: Argl (120421995).
5. L-Arginine => L-Ornithine + Urea. L-Arginine + H2O <=> L-Ornithine + Urea (R00551, EC 3.5.3.1). Catalysed by arginase: arg (120421300).

[Further reactions]
* 3-Methyl-2-oxobutanoic acid <=> L-Valine. L-Valine + 2-Oxoglutarate <=> 3-Methyl-2-oxobutanoic acid + L-Glutamate (R01214, EC 2.6.1.42). Catalysed by branched-chain amino acid aminotransferase: Bcat (120413339).
* (S)-3-Methyl-2-oxopentanoic acid <=> L-Isoleucine. L-Isoleucine + 2-Oxoglutarate <=> (S)-3-Methyl-2-oxopentanoic acid + L-Glutamate (R02199, EC 2.6.1.42). Catalysed by branched-chain amino acid aminotransferase: Bcat.
* L-Threonine => 2-Oxobutanoate. L-Threonine <=> 2-Oxobutanoate + Ammonia (R00996, EC 4.3.1.19). Catalysed by threonine dehydratase: 120425675, 120425682.
* L-Methionine => S-Adenosyl-L-methionine. Orthophosphate + Diphosphate + S-Adenosyl-L-methionine <=> ATP + L-Methionine + H2O (R00177, EC 2.5.1.6). Catalysed by S-adenosylmethionine synthetase: Sam-S (120423392).
* N-Acetylornithine => L-Ornithine. N-Acetylornithine + H2O <=> Acetate + L-Ornithine (R00669, EC 3.5.1.14). Catalysed by aminoacylase: 120421076, 120426017, 120426018, 120426019.
* D-Fructose 6-phosphate <=> D-Fructose 1,6-bisphosphate. ATP + D-Fructose 6-phosphate <=> ADP + D-Fructose 1,6-bisphosphate (R00756, EC 2.7.1.11). Catalysed by 6-phosphofructokinase 1: Pfk (120429768).
* D-Fructose 1,6-bisphosphate <=> D-Glyceraldehyde 3-phosphate. D-Fructose 1,6-bisphosphate <=> Glycerone phosphate + D-Glyceraldehyde 3-phosphate (R01068, EC 4.1.2.13). Catalysed by fructose-bisphosphate aldolase, class I: Ald1 (120421236).
* Phenylpyruvate => L-Phenylalanine. L-Phenylalanine + 2-Oxoglutarate <=> Phenylpyruvate + L-Glutamate (R00694, EC 2.6.1.1). Catalysed by aspartate aminotransferase, cytoplasmic: Got1 (120428729); aspartate aminotransferase, mitochondrial: Got2 (120428234).
* 3-(4-Hydroxyphenyl)pyruvate => L-Tyrosine. L-Tyrosine + 2-Oxoglutarate <=> 3-(4-Hydroxyphenyl)pyruvate + L-Glutamate (R00734, EC 2.6.1.1). Catalysed by aspartate aminotransferase, cytoplasmic: Got1; aspartate aminotransferase, mitochondrial: Got2.
* D-Ribose 5-phosphate => 5-Phospho-alpha-D-ribose 1-diphosphate. ATP + D-Ribose 5-phosphate <=> AMP + 5-Phospho-alpha-D-ribose 1-diphosphate (R01049, EC 2.7.6.1). Catalysed by ribose-phosphate pyrophosphokinase: Prps (120419963).
* Pyruvate => Oxaloacetate. ATP + Pyruvate + HCO3- <=> ADP + Orthophosphate + Oxaloacetate (R00344, EC 6.4.1.1). Catalysed by pyruvate carboxylase: PCB (120421367).
* L-Aspartate <=> Oxaloacetate. L-Aspartate + 2-Oxoglutarate <=> Oxaloacetate + L-Glutamate (R00355, EC 2.6.1.1). Catalysed by aspartate aminotransferase, cytoplasmic: Got1; aspartate aminotransferase, mitochondrial: Got2.
* L-Aspartate => L-Asparagine. ATP + L-Aspartate + L-Glutamine + H2O <=> AMP + Diphosphate + L-Asparagine + L-Glutamate (R00578, EC 6.3.5.4). Catalysed by asparagine synthase (glutamine-hydrolysing): AsnS (120419084).
* L-Glutamate => L-Glutamine. ATP + L-Glutamate + Ammonia <=> ADP + Orthophosphate + L-Glutamine (R00253, EC 6.3.1.2). Catalysed by glutamine synthetase: 120412806, 120425156, Gs2 (120431993).
* L-Threonine <=> Glycine. L-Threonine <=> Glycine + Acetaldehyde (R00751, EC 4.1.2.48). Catalysed by threonine aldolase: 120428668.
* Glycine <=> L-Serine. 5,10-Methylenetetrahydrofolate + Glycine + H2O <=> Tetrahydrofolate + L-Serine (R00945, EC 2.1.2.1). Catalysed by glycine hydroxymethyltransferase: Shmt (120424529).
* L-Serine => Pyruvate. L-Serine <=> Pyruvate + Ammonia (R00220, EC 4.3.1.19). Catalysed by threonine dehydratase: 120425675, 120425682.
* 2-Oxoglutarate <=> L-Glutamate. L-Alanine + 2-Oxoglutarate <=> Pyruvate + L-Glutamate (R00258, EC 2.6.1.2). Catalysed by alanine transaminase: 120430775.
* (S)-1-Pyrroline-5-carboxylate => L-Proline. L-Proline + NAD+ <=> (S)-1-Pyrroline-5-carboxylate + NADH + H+ (R01248, EC 1.5.1.2). Catalysed by pyrroline-5-carboxylate reductase: 120415806, P5cr, P5cr-2.
* L-Phenylalanine => L-Tyrosine. Tetrahydrobiopterin + L-Phenylalanine + Oxygen <=> Dihydrobiopterin + L-Tyrosine + H2O (R01795, EC 1.14.16.1). Catalysed by phenylalanine-4-hydroxylase: 120423027.
* L-Leucine <=> 4-Methyl-2-oxopentanoate. L-Leucine + 2-Oxoglutarate <=> 4-Methyl-2-oxopentanoate + L-Glutamate (R01090, EC 2.6.1.42). Catalysed by branched-chain amino acid aminotransferase: Bcat.

[Other genes on the map]
* 120430753: uncharacterized protein LOC120430753 isoform X2 [K00264; EC 1.4.1.14]

[Modules complete in this genome]
* Serine biosynthesis, glycerate-3P => serine (M00020)
* Cysteine biosynthesis, homocysteine + serine => cysteine (M00338)
* Citrate cycle, first carbon oxidation, oxaloacetate => 2-oxoglutarate (M00010)
* Glycolysis, core module involving three-carbon compounds (M00002)
* PRPP biosynthesis, ribose-5P => PRPP (M00005)
* Pentose phosphate pathway, non-oxidative phase, fructose-6P => ribose-5P (M00007)
* Proline biosynthesis, glutamate => proline (M00015)
